One subsystem of Path2Models BMID000000140576, a genome-scale metabolic model of Salmonella typhimurium (strain ATCC 68169 / UK-1): 8 reactions and 9 genes.
The model assigns no subsystems; reactions are grouped by the KEGG pathway of their KEGG reaction, so a group may be only a fragment of its pathway. Arrows are two-way because the pipeline did not curate directions.

1. (S)-3-Hydroxybutanoyl-CoA hydro-lyase, EC 4.2.1.-, 4.2.1.116, 4.2.1.17, 4.2.1.55
   H2O + crotonoyl-CoA(4-) <=> (S)-3-hydroxybutanoyl-CoA(4-)  (intracellular)
   Genes: STMUK_2418 or STMUK_3967

2. (S)-3-Hydroxybutanoyl-CoA:NAD+ oxidoreductase, EC 1.1.1.157, 1.1.1.211, 1.1.1.35
   H(+) + NADH(2-) + acetoacetyl-CoA(4-) <=> (S)-3-hydroxybutanoyl-CoA(4-) + NAD(+)  (intracellular)
   Genes: STMUK_2418 or STMUK_3967

3. 2-oxoadipate dehydrogenase complex, EC 1.2.1.52, 1.2.4.2, 1.8.1.4, 2.3.1.61
   CoA + 2-oxoadipate(2-) + NAD(+) <=> NADH(2-) + CO(2) + glutaryl-CoA(5-)  (intracellular)
   Genes: STMUK_0742

4. 3-(indol-3-yl)pyruvate carboxy-lyase [(2-indol-3-yl)acetaldehyde-forming], EC 4.1.1.43, 4.1.1.74
   H(+) + 3-(indol-3-yl)pyruvate <=> CO(2) + indole-3-acetaldehyde  (intracellular)
   Genes: STMUK_2436

5. Acetyl-CoA:acetyl-CoA C-acetyltransferase, EC 2.3.1.16, 2.3.1.9
   CoA + acetoacetyl-CoA(4-) <=> 2 acetyl-CoA(4-)  (intracellular)
   Genes: STMUK_3007

6. R02670, EC 1.11.1.21, 1.11.1.6
   2 H(+) + 2 hydrogen peroxide + 2 superoxide + Cinnavalininate <=> 2 3-hydroxyanthranilate + 4 dioxygen  (intracellular)
   Genes: STMUK_1285 or STMUK_4092

7. R04293
   H2O + quinolinate(2-) <=> cis,cis-2-amino-3-(3-oxoprop-1-enyl)but-2-enedioate  (intracellular)

8. L-Tryptophan:2-oxoglutarate aminotransferase, EC 2.6.1.27
   2-oxoglutarate + L-tryptophan zwitterion <=> 3-(indol-3-yl)pyruvate + L-glutamate  (intracellular)
   Genes: MetaCyc_GH9O_2512_MONOMER or MetaCyc_GH9O_5222_MONOMER

Genes: STMUK_2418, STMUK_3967, STMUK_3007, STMUK_1285, STMUK_4092, STMUK_2436, STMUK_0742, MetaCyc_GH9O_2512_MONOMER, MetaCyc_GH9O_5222_MONOMER

Subsystem: Tryptophan metabolism